One subsystem of Rectum.out.p_ctg.gfa.seq.fa.len.circular.fa.047 (ParkinsonLab/ChickenGIT_modeling), a genome-scale metabolic model of an organism or community that the file does not name: 3 reactions and 2 genes.

- 2-Phospho-D-glycerate <-> H2O + Phosphoenolpyruvate in the cytosol. 2-phospho-D-glycerate hydro-lyase (phosphoenolpyruvate-forming) (EC 4.2.1.11), encoded by Rectum_out_p_ctg_gfa_seq_fa_len_circular_210942_212150. KEGG R00658; MetaNetX MNXR97932.
- 2-Phospho-D-glycerate <-> 3-Phosphoglycerate in the cytosol. 2-Phospho-D-glycerate 2,3-phosphomutase (EC 5.4.2.12), encoded by Rectum_out_p_ctg_gfa_seq_fa_len_circular_269796_271289. KEGG R01518; MetaNetX MNXR102547.
- 3-Phospho-D-erythronate <-> H2O + Phosphoenol-4-deoxy-3-tetrulosonate in the cytosol. 3-Phospho-D-erythronate hydro-lyase (EC 4.2.1.11), encoded by Rectum_out_p_ctg_gfa_seq_fa_len_circular_210942_212150. KEGG R04206; MetaNetX MNXR108733.

Genes: Rectum_out_p_ctg_gfa_seq_fa_len_circular_210942_212150, Rectum_out_p_ctg_gfa_seq_fa_len_circular_269796_271289

Subsystem: formaldehyde assimilation I (serine pathway)